BF_BR_Cellulose (itsamit/BovineGut): Drug metabolism - other enzymes
Organism: an organism or community that the file does not name
5 reactions and 7 genes.
The model file names no subsystems; reactions are grouped by the subsystem or pathway that their identifiers have in BiGG, VMH, KEGG or MetaCyc, so a group may be only a fragment of its pathway.

reaction | equation | compartment | EC | gene rule | PMID
5 fluorouridine monophosphate diphosphate phospho alpha D ribosyl transferase | 5-FU + PRPP ⇌ 5-Fluorouridine monophosphate + PPi | c0br | 2.4.2.10 | fig|6666666.1104739.peg.768 | -
5'-deoxy-5-fluorocytidine aminohydrolase | 5'-Deoxy-5-fluorocytidine + H2O + H+ ⇌ Doxifluridine + NH3 | c0br | 3.5.4.5 | fig|6666666.1104739.peg.141 | -
5,6-dihydro-5-fluorouracil amidohydrolase | 5-Fluorodihydrouracil + H2O ⇌ 2-Fluoro-3-ureidopropionic acid + H+ | c0bf | 3.5.2.2 | fig|6666666.1032887.peg.253 or fig|6666666.1032887.peg.987 | -
5 fluorouridine monophosphate diphosphate phospho alpha D ribosyl transferase | 5-FU + PRPP ⇌ 5-Fluorouridine monophosphate + PPi | c0bf | 2.4.2.10 | fig|6666666.1032887.peg.2703 or fig|6666666.1032887.peg.3912 | -
5'-deoxy-5-fluorocytidine aminohydrolase | 5'-Deoxy-5-fluorocytidine + H2O + H+ ⇌ Doxifluridine + NH3 | c0bf | 3.5.4.5 | fig|6666666.1032887.peg.3054 | -